Microbial metabolism in diverse environments - Egretta garzetta (little egret)
KEGG pathway egz01120
Organism: Egretta garzetta (little egret) (Eukaryotes > Animals > Birds > other Neoaves)
Genes are placed on KEGG's reference pathway by orthology. The organism may not use every step.
Only part of this genome's gene assignments is listed here.
Class: Pathway map

Pentose phosphate pathway (Pentose phosphate cycle) (module M00004, complete in this genome):
1) beta-D-Glucose 6-phosphate <=> D-Glucono-1,5-lactone 6-phosphate. beta-D-Glucose 6-phosphate + NADP+ <=> D-Glucono-1,5-lactone 6-phosphate + NADPH + H+ (R02736, EC 1.1.1.363, 1.1.1.49). Catalysed by hexose-6-phosphate dehydrogenase: H6PD (104133127).
2) D-Glucono-1,5-lactone 6-phosphate <=> 6-Phospho-D-gluconate. D-Glucono-1,5-lactone 6-phosphate + H2O <=> 6-Phospho-D-gluconate (R02035, EC 3.1.1.31). Catalysed by hexose-6-phosphate dehydrogenase: H6PD.
3) 6-Phospho-D-gluconate <=> D-Ribulose 5-phosphate. 6-Phospho-D-gluconate + NADP+ <=> D-Ribulose 5-phosphate + CO2 + NADPH + H+ (R01528, EC 1.1.1.44). Catalysed by 6-phosphogluconate dehydrogenase: PGD (104133071). Alternatively: 6-Phospho-D-gluconate + NAD+ <=> D-Ribulose 5-phosphate + CO2 + NADH + H+ (R10221, EC 1.1.1.343). Catalysed by 6-phosphogluconate dehydrogenase: PGD.
4) D-Ribulose 5-phosphate <=> D-Xylulose 5-phosphate (R01529, EC 5.1.3.1). Catalysed by ribulose-phosphate 3-epimerase: RPE (104124346).
5) From the product of step 3: D-Ribulose 5-phosphate <=> D-Ribose 5-phosphate. D-Ribose 5-phosphate <=> D-Ribulose 5-phosphate (R01056, EC 5.3.1.6). Catalysed by ribose 5-phosphate isomerase A: RPIA (104126988).
6) D-Ribose 5-phosphate + D-Xylulose 5-phosphate <=> Sedoheptulose 7-phosphate + D-Glyceraldehyde 3-phosphate. Sedoheptulose 7-phosphate + D-Glyceraldehyde 3-phosphate <=> D-Ribose 5-phosphate + D-Xylulose 5-phosphate (R01641, EC 2.2.1.1). Catalysed by transketolase: TKT (104126732).
7) Sedoheptulose 7-phosphate + D-Glyceraldehyde 3-phosphate <=> D-Erythrose 4-phosphate + D-Fructose 6-phosphate (R08575, EC 2.2.1.2). Catalysed by transaldolase: TALDO1 (104131364).
8) D-Erythrose 4-phosphate + D-Xylulose 5-phosphate <=> D-Fructose 6-phosphate + D-Glyceraldehyde 3-phosphate. D-Fructose 6-phosphate + D-Glyceraldehyde 3-phosphate <=> D-Erythrose 4-phosphate + D-Xylulose 5-phosphate (R01067, EC 2.2.1.1). Catalysed by transketolase: TKT.
9) D-Fructose 6-phosphate <=> alpha-D-Glucose 6-phosphate. alpha-D-Glucose 6-phosphate <=> D-Fructose 6-phosphate (R13199, EC 5.3.1.9). Catalysed by glucose-6-phosphate isomerase: GPI (104123662).
10) alpha-D-Glucose 6-phosphate <=> beta-D-Glucose 6-phosphate (R02739, EC 5.3.1.9). Catalysed by glucose-6-phosphate isomerase: GPI.

Reductive pentose phosphate cycle (Calvin cycle) (module M00165, partly present):
1) CO2 + D-Ribulose 1,5-bisphosphate <=> 3-Phospho-D-glycerate. Reaction R00024.
2) 3-Phospho-D-glycerate <=> 3-Phospho-D-glyceroyl phosphate. ATP + 3-Phospho-D-glycerate <=> ADP + 3-Phospho-D-glyceroyl phosphate (R01512, EC 2.7.2.3). Catalysed by phosphoglycerate kinase: PGK1 (104135704).
3) 3-Phospho-D-glyceroyl phosphate <=> D-Glyceraldehyde 3-phosphate. D-Glyceraldehyde 3-phosphate + Orthophosphate + NAD+ <=> 3-Phospho-D-glyceroyl phosphate + NADH + H+ (R01061, EC 1.2.1.12). Catalysed by glyceraldehyde 3-phosphate dehydrogenase (phosphorylating): GAPDH (104126590).
4) D-Glyceraldehyde 3-phosphate <=> Glycerone phosphate (R01015, EC 5.3.1.1). Catalysed by triosephosphate isomerase (TIM): TPI1 (104126537).
5) D-Glyceraldehyde 3-phosphate + Glycerone phosphate <=> D-Fructose 1,6-bisphosphate. D-Fructose 1,6-bisphosphate <=> Glycerone phosphate + D-Glyceraldehyde 3-phosphate (R01068, EC 4.1.2.13). Catalysed by fructose-bisphosphate aldolase, class I: 104127484, ALDOC (104131940), ALDOB (104133683).
6) D-Fructose 1,6-bisphosphate <=> D-Fructose 6-phosphate. D-Fructose 1,6-bisphosphate + H2O <=> D-Fructose 6-phosphate + Orthophosphate (R00762, EC 3.1.3.11). Catalysed by fructose-1,6-bisphosphatase I: 104125929, 104126004.
7) D-Fructose 6-phosphate + D-Glyceraldehyde 3-phosphate <=> D-Erythrose 4-phosphate + D-Xylulose 5-phosphate. Reaction R01067 (TKT), as in step 8 of module M00004.
8) D-Erythrose 4-phosphate + Glycerone phosphate <=> Sedoheptulose 1,7-bisphosphate. Sedoheptulose 1,7-bisphosphate <=> Glycerone phosphate + D-Erythrose 4-phosphate (R01829, EC 4.1.2.13). Catalysed by fructose-bisphosphate aldolase, class I: 104127484, ALDOC, ALDOB.
9) From the product of step 7: D-Erythrose 4-phosphate + D-Fructose 6-phosphate <=> Sedoheptulose 7-phosphate + D-Glyceraldehyde 3-phosphate. Reaction R08575 (TALDO1), as in step 7 of module M00004.
10) From the product of step 8: Sedoheptulose 1,7-bisphosphate <=> Sedoheptulose 7-phosphate. Reaction R01845.
11) Sedoheptulose 7-phosphate + D-Glyceraldehyde 3-phosphate <=> D-Ribose 5-phosphate + D-Xylulose 5-phosphate. Reaction R01641 (TKT), as in step 6 of module M00004.
12) D-Ribose 5-phosphate <=> D-Ribulose 5-phosphate. Reaction R01056 (RPIA), as in step 5 of module M00004.
13) From the product of step 11: D-Xylulose 5-phosphate <=> D-Ribulose 5-phosphate. Reaction R01529 (RPE), as in step 4 of module M00004.
14) D-Ribulose 5-phosphate <=> D-Ribulose 1,5-bisphosphate. Reaction R01523.

Further reactions:
  Acetyl-CoA <=> Malonyl-CoA. ATP + Acetyl-CoA + HCO3- <=> ADP + Orthophosphate + Malonyl-CoA (R00742, EC 6.4.1.2). Catalysed by acetyl-CoA carboxylase / biotin carboxylase 2: ACACB (104123683); acetyl-CoA carboxylase / biotin carboxylase 1: ACACA (104125826).
  3-Hydroxypropionyl-CoA <=> Propenoyl-CoA. 3-Hydroxypropionyl-CoA <=> Propenoyl-CoA + H2O (R03045, EC 4.2.1.17). Catalysed by enoyl-CoA hydratase: ECHS1 (104125143); enoyl-CoA hydratase / 3-hydroxyacyl-CoA dehydrogenase / 3,2-trans-enoyl-CoA isomerase: EHHADH (104131306); enoyl-CoA hydratase / long-chain 3-hydroxyacyl-CoA dehydrogenase: HADHA (104130955).
  Propanoyl-CoA <=> (S)-Methylmalonyl-CoA. ATP + Propanoyl-CoA + HCO3- <=> ADP + Orthophosphate + (S)-Methylmalonyl-CoA (R01859, EC 6.4.1.3). Catalysed by propionyl-CoA carboxylase alpha subunit: 104135673; propionyl-CoA carboxylase beta subunit: PCCB (104131260).
  (S)-Methylmalonyl-CoA <=> (R)-Methylmalonyl-CoA. (R)-Methylmalonyl-CoA <=> (S)-Methylmalonyl-CoA (R02765, EC 5.1.99.1). Catalysed by methylmalonyl-CoA/ethylmalonyl-CoA epimerase: MCEE (104130759).
  (R)-Methylmalonyl-CoA <=> Succinyl-CoA (R00833, EC 5.4.99.2). Catalysed by methylmalonyl-CoA mutase: MMUT (104127002).
  Succinate <=> Fumarate. Quinone + Succinate <=> Hydroquinone + Fumarate (R02164, EC 1.3.5.1). Catalysed by succinate dehydrogenase (ubiquinone) flavoprotein subunit: SDHA (104128506); succinate dehydrogenase (ubiquinone) iron-sulfur subunit: SDHB (104133181); succinate dehydrogenase (ubiquinone) cytochrome b560 subunit: SDHC (104127925); succinate dehydrogenase (ubiquinone) membrane anchor subunit: SDHD (104125935).
  Fumarate <=> (S)-Malate. (S)-Malate <=> Fumarate + H2O (R01082, EC 4.2.1.2). Catalysed by fumarate hydratase, class II: FH (104128512).
  Crotonoyl-CoA <=> (S)-3-Hydroxybutanoyl-CoA. (S)-3-Hydroxybutanoyl-CoA <=> Crotonoyl-CoA + H2O (R03026, EC 4.2.1.17). Catalysed by enoyl-CoA hydratase: ECHS1; enoyl-CoA hydratase / 3-hydroxyacyl-CoA dehydrogenase / 3,2-trans-enoyl-CoA isomerase: EHHADH; enoyl-CoA hydratase / long-chain 3-hydroxyacyl-CoA dehydrogenase: HADHA.
  (S)-3-Hydroxybutanoyl-CoA <=> Acetoacetyl-CoA. (S)-3-Hydroxybutanoyl-CoA + NAD+ <=> Acetoacetyl-CoA + NADH + H+ (R01975, EC 1.1.1.35). Catalysed by 3-hydroxyacyl-CoA dehydrogenase: HADH (104135502); enoyl-CoA hydratase / 3-hydroxyacyl-CoA dehydrogenase / 3,2-trans-enoyl-CoA isomerase: EHHADH.
  Acetoacetyl-CoA <=> Acetyl-CoA. 2 Acetyl-CoA <=> CoA + Acetoacetyl-CoA (R00238, EC 2.3.1.9). Catalysed by acetyl-CoA C-acetyltransferase: ACAT2 (104124816), ACAT1 (104130066).
  Oxaloacetate <=> (S)-Malate. (S)-Malate + NAD+ <=> Oxaloacetate + NADH + H+ (R00342, EC 1.1.1.37). Catalysed by malate dehydrogenase: MDH1 (104129206); malate dehydrogenase: MDH2 (104131800).
  2-Oxoglutarate <=> Isocitrate. Isocitrate + NADP+ <=> 2-Oxoglutarate + CO2 + NADPH + H+ (R00267, EC 1.1.1.42). Catalysed by isocitrate dehydrogenase: IDH1 (104125087).
  Isocitrate <=> cis-Aconitate. Isocitrate <=> cis-Aconitate + H2O (R01900, EC 4.2.1.3). Catalysed by aconitate hydratase: ACO2 (104134250), ACO1 (104135076).
  cis-Aconitate <=> Citrate. Citrate <=> cis-Aconitate + H2O (R01325, EC 4.2.1.3). Catalysed by aconitate hydratase: ACO2, ACO1.
  Citrate <=> Acetyl-CoA. ATP + Citrate + CoA <=> ADP + Orthophosphate + Acetyl-CoA + Oxaloacetate (R00352, EC 2.3.3.8). Catalysed by ATP citrate (pro-S)-lyase: ACLY (104131387).
  (2S)-Ethylmalonyl-CoA <=> (2R)-Ethylmalonyl-CoA (R09979, EC 5.1.99.1). Catalysed by methylmalonyl-CoA/ethylmalonyl-CoA epimerase: MCEE.
  Oxaloacetate + Acetyl-CoA <=> Citrate. Citrate + CoA <=> Acetyl-CoA + H2O + Oxaloacetate (R00351, EC 2.3.3.1). Catalysed by citrate synthase: CS (104125062).
  Isocitrate <=> Oxalosuccinate. Isocitrate + NADP+ <=> Oxalosuccinate + NADPH + H+ (R01899, EC 1.1.1.42). Catalysed by isocitrate dehydrogenase: IDH1.
  Oxalosuccinate <=> 2-Oxoglutarate. Oxalosuccinate <=> 2-Oxoglutarate + CO2 (R00268, EC 1.1.1.42). Catalysed by isocitrate dehydrogenase: IDH1.
  2-Oxoglutarate <=> L-Glutamate. L-Glutamate + NADP+ + H2O <=> 2-Oxoglutarate + Ammonia + NADPH + H+ (R00248, EC 1.4.1.3). Catalysed by glutamate dehydrogenase (NAD(P)+): GLUD1 (104123511), 104130732.
  L-2-Aminoadipate <=> 2-Oxoadipate. L-2-Aminoadipate + 2-Oxoglutarate <=> 2-Oxoadipate + L-Glutamate (R01939, EC 2.6.1.39). Catalysed by kynurenine/2-aminoadipate aminotransferase: AADAT (104123112).
  Glycine <=> L-Serine. 5,10-Methylenetetrahydrofolate + Glycine + H2O <=> Tetrahydrofolate + L-Serine (R00945, EC 2.1.2.1). Catalysed by glycine hydroxymethyltransferase: SHMT1 (104135756).
  L-Serine <=> Hydroxypyruvate. L-Serine + Glyoxylate <=> Hydroxypyruvate + Glycine (R00588, EC 2.6.1.45). Catalysed by alanine-glyoxylate transaminase / serine-glyoxylate transaminase / serine-pyruvate transaminase: AGXT (104131298).
  Hydroxypyruvate <=> D-Glycerate. D-Glycerate + NAD+ <=> Hydroxypyruvate + NADH + H+ (R01388, EC 1.1.1.81). Catalysed by glyoxylate/hydroxypyruvate reductase: GRHPR (104129511).
  D-Glycerate <=> 2-Phospho-D-glycerate. D-Glycerate + ATP <=> 2-Phospho-D-glycerate + ADP (R08572, EC 2.7.1.165). Catalysed by glycerate 2-kinase: GLYCTK (104126742).
  2-Phospho-D-glycerate <=> Phosphoenolpyruvate. 2-Phospho-D-glycerate <=> Phosphoenolpyruvate + H2O (R00658, EC 4.2.1.11). Catalysed by enolase 1/2/3: ENO2 (104126538), ENO1 (104133362).
  5-Carboxy-2-pentenoyl-CoA <=> (3S)-3-Hydroxyadipyl-CoA. 5-Carboxy-2-pentenoyl-CoA + H2O <=> (3S)-3-Hydroxyadipyl-CoA (R06942, EC 4.2.1.17). Catalysed by enoyl-CoA hydratase: ECHS1; enoyl-CoA hydratase / 3-hydroxyacyl-CoA dehydrogenase / 3,2-trans-enoyl-CoA isomerase: EHHADH; enoyl-CoA hydratase / long-chain 3-hydroxyacyl-CoA dehydrogenase: HADHA.
  (3S)-3-Hydroxyadipyl-CoA <=> 3-Oxoadipyl-CoA. (3S)-3-Hydroxyadipyl-CoA + NAD+ <=> 3-Oxoadipyl-CoA + NADH + H+ (R06941, EC 1.1.1.35). Catalysed by 3-hydroxyacyl-CoA dehydrogenase: HADH; enoyl-CoA hydratase / 3-hydroxyacyl-CoA dehydrogenase / 3,2-trans-enoyl-CoA isomerase: EHHADH.
  Oxaloacetate <=> L-Aspartate. L-Aspartate + 2-Oxoglutarate <=> Oxaloacetate + L-Glutamate (R00355, EC 2.6.1.1). Catalysed by aspartate aminotransferase, cytoplasmic: GOT1 (104129079); aspartate aminotransferase, mitochondrial: GOT2 (104130242).
  Pyruvate <=> L-Alanine. L-Alanine + 2-Oxoglutarate <=> Pyruvate + L-Glutamate (R00258, EC 2.6.1.2). Catalysed by alanine transaminase: GPT2 (104125556).
  Acetate <=> Acetyl-CoA. ATP + Acetate + CoA <=> AMP + Diphosphate + Acetyl-CoA (R00235, EC 6.2.1.1). Catalysed by acetyl-CoA synthetase: ACSS2 (104124981), ACSS1 (104128803), 104133237.
  Formate + Tetrahydrofolate <=> 10-Formyltetrahydrofolate. Tetrahydrofolate + Formate + ATP <=> ADP + Orthophosphate + 10-Formyltetrahydrofolate (R00943, EC 6.3.4.3). Catalysed by methylenetetrahydrofolate dehydrogenase (NADP+) / methenyltetrahydrofolate cyclohydrolase / formyltetrahydrofolate synthetase: MTHFD1 (104131673).
  10-Formyltetrahydrofolate <=> 5,10-Methenyltetrahydrofolate. 5,10-Methenyltetrahydrofolate + H2O <=> 10-Formyltetrahydrofolate + H+ (R01655, EC 3.5.4.9). Catalysed by methylenetetrahydrofolate dehydrogenase (NADP+) / methenyltetrahydrofolate cyclohydrolase / formyltetrahydrofolate synthetase: MTHFD1.
  5,10-Methenyltetrahydrofolate <=> 5,10-Methylenetetrahydrofolate. 5,10-Methylenetetrahydrofolate + NADP+ <=> 5,10-Methenyltetrahydrofolate + NADPH (R01220, EC 1.5.1.5). Catalysed by methylenetetrahydrofolate dehydrogenase (NADP+) / methenyltetrahydrofolate cyclohydrolase / formyltetrahydrofolate synthetase: MTHFD1.
  (2R)-3-Sulfolactate <=> 3-Sulfopyruvate. (2R)-3-Sulfolactate + NAD+ <=> 3-Sulfopyruvate + NADH + H+ (R07136, EC 1.1.1.37). Catalysed by malate dehydrogenase: MDH1; malate dehydrogenase: MDH2.
  3-Oxopropanoate <=> Acetyl-CoA. 3-Oxopropanoate + CoA + NAD+ <=> Acetyl-CoA + CO2 + NADH + H+ (R00705, EC 1.2.1.18, 1.2.1.27). Catalysed by malonate-semialdehyde dehydrogenase (acetylating) / methylmalonate-semialdehyde dehydrogenase: ALDH6A1 (104133288).
  3-Oxopropanoate <=> Acetyl-CoA. 3-Oxopropanoate + CoA + NADP+ <=> Acetyl-CoA + CO2 + NADPH + H+ (R00706, EC 1.2.1.18). Catalysed by malonate-semialdehyde dehydrogenase (acetylating) / methylmalonate-semialdehyde dehydrogenase: ALDH6A1.
  D-Fructose 6-phosphate <=> D-Fructose 1,6-bisphosphate. ATP + D-Fructose 6-phosphate <=> ADP + D-Fructose 1,6-bisphosphate (R00756, EC 2.7.1.11). Catalysed by 6-phosphofructokinase 1: PFKP (104128531), PFKL (104131274).
  (S)-Malate <=> Pyruvate + CO2. (S)-Malate + NADP+ <=> Pyruvate + CO2 + NADPH + H+ (R00216, EC 1.1.1.40). Catalysed by malate dehydrogenase (oxaloacetate-decarboxylating)(NADP+): ME3 (104128518), ME1 (104135488).
  Sulfate <=> Adenylyl sulfate. ATP + Sulfate <=> Diphosphate + Adenylyl sulfate (R00529, EC 2.7.7.4). Catalysed by 3'-phosphoadenosine 5'-phosphosulfate synthase: PAPSS2 (104125148), PAPSS1 (104135525).
  Adenylyl sulfate <=> 3'-Phosphoadenylyl sulfate. ATP + Adenylyl sulfate <=> ADP + 3'-Phosphoadenylyl sulfate (R00509, EC 2.7.1.25). Catalysed by 3'-phosphoadenosine 5'-phosphosulfate synthase: PAPSS2, PAPSS1.
  Acetaldehyde <=> Acetate. Acetaldehyde + NAD+ + H2O <=> Acetate + NADH + H+ (R00710, EC 1.2.1.3). Catalysed by aldehyde dehydrogenase (NAD+): ALDH3A2 (104121895), ALDH2 (104123781); aldehyde dehydrogenase family 9 member A1: ALDH9A1 (104132054); aldehyde dehydrogenase family 7 member A1: ALDH7A1 (104124248).
  Acetaldehyde <=> Acetate. Acetaldehyde + NADP+ + H2O <=> Acetate + NADPH + H+ (R00711, EC 1.2.1.5). Catalysed by aldehyde dehydrogenase (NAD(P)+): ALDH3B1 (104127452), 104127453.
  Ethylene oxide <=> Ethylene glycol. Ethylene oxide + H2O <=> Ethylene glycol (R05842, EC 3.3.2.10). Catalysed by soluble epoxide hydrolase / lipid-phosphate phosphatase: EPHX2 (104132029).
  Glycolate <=> Glyoxylate. Glycolate + NADP+ <=> Glyoxylate + NADPH + H+ (R00465, EC 1.1.1.79). Catalysed by glyoxylate/hydroxypyruvate reductase: GRHPR.
  Glycolate <=> Glyoxylate. Glycolate + Oxygen <=> Glyoxylate + Hydrogen peroxide (R00475, EC 1.1.3.15). Catalysed by (S)-2-hydroxy-acid oxidase: HAO2 (104126517), HAO1 (104128715).
  Succinate <=> Succinyl-CoA. ITP + Succinate + CoA <=> IDP + Orthophosphate + Succinyl-CoA (R00727, EC 6.2.1.4). Catalysed by succinyl-CoA synthetase alpha subunit: SUCLG1 (104126989); succinyl-CoA synthetase beta subunit: SUCLA2 (104131600), SUCLG2 (104134740).
  Fumarate + Acetoacetate <=> 4-Fumarylacetoacetate. Acetoacetate + Fumarate <=> 4-Fumarylacetoacetate + H2O (R01364, EC 3.7.1.2). Catalysed by fumarylacetoacetase: FAH (104123592).
  Pyruvate <=> Phosphoenolpyruvate. ATP + Pyruvate <=> ADP + Phosphoenolpyruvate (R00200, EC 2.7.1.40). Catalysed by pyruvate kinase: PKM (104130824).
  Pyruvate <=> Acetyl-CoA. Pyruvate + CoA + NAD+ <=> Acetyl-CoA + CO2 + NADH + H+ (R00209, EC 1.2.1.104). Catalysed by pyruvate dehydrogenase E1 component subunit alpha: PDHA1 (104135192); pyruvate dehydrogenase E1 component subunit beta: PDHB (104134751); dihydrolipoyl dehydrogenase: DLD (104123791); pyruvate dehydrogenase E2 component (dihydrolipoyllysine-residue acetyltransferase): DLAT (104125937).
  Succinate semialdehyde <=> Succinate. Succinate semialdehyde + NAD+ + H2O <=> Succinate + NADH + H+ (R00713, EC 1.2.1.24). Catalysed by succinate-semialdehyde dehydrogenase: ALDH5A1 (104125447).
  Oxaloacetate <=> Phosphoenolpyruvate. GTP + Oxaloacetate <=> GDP + Phosphoenolpyruvate + CO2 (R00431, EC 4.1.1.32). Catalysed by phosphoenolpyruvate carboxykinase (GTP): PCK1 (104132180).
  Oxaloacetate <=> Phosphoenolpyruvate. ITP + Oxaloacetate <=> IDP + Phosphoenolpyruvate + CO2 (R00726, EC 4.1.1.32). Catalysed by phosphoenolpyruvate carboxykinase (GTP): PCK1.
  L-Glutamate <=> 2-Oxoglutarate. L-Glutamate + NAD+ + H2O <=> 2-Oxoglutarate + Ammonia + NADH + H+ (R00243, EC 1.4.1.3). Catalysed by glutamate dehydrogenase (NAD(P)+): GLUD1, 104130732.
  2-Oxoglutarate <=> Succinyl-CoA. 2-Oxoglutarate + CoA + NAD+ <=> Succinyl-CoA + CO2 + NADH + H+ (R08549, EC 1.2.1.105). Catalysed by 2-oxoglutarate dehydrogenase E1 component: OGDHL (104122469), 104132897; dihydrolipoyl dehydrogenase: DLD; 2-oxoglutarate dehydrogenase E2 component (dihydrolipoamide succinyltransferase): DLST (104133229).
  L-Glutamate <=> 4-Aminobutanoate. L-Glutamate <=> 4-Aminobutanoate + CO2 (R00261, EC 4.1.1.15). Catalysed by glutamate decarboxylase: GAD2 (104122427), GAD1 (104128048).
  4-Aminobutanoate <=> Succinate semialdehyde. 4-Aminobutanoate + 2-Oxoglutarate <=> Succinate semialdehyde + L-Glutamate (R01648, EC 2.6.1.19). Catalysed by 4-aminobutyrate aminotransferase / (S)-3-amino-2-methylpropionate transaminase: ABAT (104127646).
  L-Glutamate <=> L-Glutamyl-tRNA(Glu). tRNA(Glu) + L-Glutamate + ATP <=> L-Glutamyl-tRNA(Glu) + Diphosphate + AMP (R05578, EC 6.1.1.17). Catalysed by glutamyl-tRNA synthetase: EARS2 (104134529); bifunctional glutamyl/prolyl-tRNA synthetase: EPRS1 (104133427).
  5-Aminolevulinate <=> Porphobilinogen. 2 5-Aminolevulinate <=> Porphobilinogen + 2 H2O (R00036, EC 4.2.1.24). Catalysed by porphobilinogen synthase: ALAD (104124001).
  Porphobilinogen <=> Hydroxymethylbilane. 4 Porphobilinogen + H2O <=> Hydroxymethylbilane + 4 Ammonia (R00084, EC 2.5.1.61). Catalysed by hydroxymethylbilane synthase: HMBS (104134513).
  Hydroxymethylbilane <=> Uroporphyrinogen III. Hydroxymethylbilane <=> Uroporphyrinogen III + H2O (R03165, EC 4.2.1.75). Catalysed by uroporphyrinogen-III synthase: UROS (104128309).
  Isocitrate <=> 2-Oxoglutarate. Isocitrate + NAD+ <=> 2-Oxoglutarate + CO2 + NADH + H+ (R00709, EC 1.1.1.41). Catalysed by isocitrate dehydrogenase (NAD+): IDH3A (104130745), 104134110.
  3-Phospho-D-glycerate <=> 3-Phosphonooxypyruvate. 3-Phospho-D-glycerate + NAD+ <=> 3-Phosphonooxypyruvate + NADH + H+ (R01513, EC 1.1.1.95). Catalysed by D-3-phosphoglycerate dehydrogenase / 2-oxoglutarate reductase: PHGDH (104132119).
  D-Ribose 5-phosphate <=> 5-Phospho-alpha-D-ribose 1-diphosphate. ATP + D-Ribose 5-phosphate <=> AMP + 5-Phospho-alpha-D-ribose 1-diphosphate (R01049, EC 2.7.6.1). Catalysed by ribose-phosphate pyrophosphokinase: PRPS2 (104132981), PRPS1 (104135426).
  L-2-Aminoadipate 6-semialdehyde <=> L-2-Aminoadipate. L-2-Aminoadipate 6-semialdehyde + NAD+ + H2O <=> L-2-Aminoadipate + NADH + H+ (R03102, EC 1.2.1.31). Catalysed by aldehyde dehydrogenase family 7 member A1: ALDH7A1.
  L-2-Aminoadipate 6-semialdehyde <=> L-2-Aminoadipate. L-2-Aminoadipate 6-semialdehyde + NADP+ + H2O <=> L-2-Aminoadipate + NADPH + H+ (R03103, EC 1.2.1.31). Catalysed by aldehyde dehydrogenase family 7 member A1: ALDH7A1.
  L-Serine <=> 5,10-Methylenetetrahydromethanopterin. L-Serine + 5,6,7,8-Tetrahydromethanopterin <=> 5,10-Methylenetetrahydromethanopterin + Glycine + H2O (R09099, EC 2.1.2.1). Catalysed by glycine hydroxymethyltransferase: SHMT1.
  2-Phospho-D-glycerate <=> 3-Phospho-D-glycerate (R01518, EC 5.4.2.11). Catalysed by 2,3-bisphosphoglycerate-dependent phosphoglycerate mutase: PGAM1 (104132260); bisphosphoglycerate/phosphoglycerate mutase: BPGM (104134376).
  alpha-D-Glucose 6-phosphate <=> beta-D-Fructose 6-phosphate (R02740, EC 5.3.1.9). Catalysed by glucose-6-phosphate isomerase: GPI.
  Homogentisate <=> 4-Maleylacetoacetate. Homogentisate + Oxygen <=> 4-Maleylacetoacetate (R02519, EC 1.13.11.5). Catalysed by homogentisate 1,2-dioxygenase: HGD (104126508).
  4-Maleylacetoacetate <=> 4-Fumarylacetoacetate (R03181, EC 5.2.1.2). Catalysed by maleylacetoacetate isomerase: GSTZ1 (104133269).
  3-Fumarylpyruvate <=> Fumarate + Pyruvate. 3-Fumarylpyruvate + H2O <=> Fumarate + Pyruvate (R01085, EC 3.7.1.5). Catalysed by acylpyruvate hydrolase: FAHD1 (104127717).
  Gentisate aldehyde <=> 2,5-Dihydroxybenzoate. 2,5-Dihydroxybenzoate + Hydrogen peroxide <=> Gentisate aldehyde + Oxygen + H2O (R02657, EC 1.2.3.1). Catalysed by aldehyde oxidase: 104130522.
  S-(Hydroxymethyl)glutathione <=> S-Formylglutathione. S-(Hydroxymethyl)glutathione + NAD+ <=> S-Formylglutathione + NADH + H+ (R06983, EC 1.1.1.284). Catalysed by S-(hydroxymethyl)glutathione dehydrogenase / alcohol dehydrogenase: 104122606.
  S-Formylglutathione <=> Formate. S-Formylglutathione + H2O <=> Formate + Glutathione (R00527, EC 3.1.2.12). Catalysed by S-formylglutathione hydrolase: ESD (104131598).
  5-Methyltetrahydrofolate <=> 5,10-Methylenetetrahydrofolate. 5-Methyltetrahydrofolate + NADP+ <=> 5,10-Methylenetetrahydrofolate + NADPH + H+ (R01224, EC 1.5.1.53). Catalysed by methylenetetrahydrofolate reductase (NADPH): MTHFR (104133086).
  D-Gluconic acid <=> 6-Phospho-D-gluconate. ATP + D-Gluconic acid <=> ADP + 6-Phospho-D-gluconate (R01737, EC 2.7.1.12). Catalysed by gluconokinase: IDNK (104135549).
  Xanthine <=> Urate. Xanthine + NAD+ + H2O <=> Urate + NADH + H+ (R02103, EC 1.17.1.4). Catalysed by xanthine dehydrogenase/oxidase: XDH (104134615).
  Urate <=> 5-Hydroxyisourate. Urate + Oxygen + H2O <=> 5-Hydroxyisourate + Hydrogen peroxide (R02106, EC 1.7.3.3). Catalysed by urate oxidase: 104122902.
  Ammonia <=> L-Glutamine. ATP + L-Glutamate + Ammonia <=> ADP + Orthophosphate + L-Glutamine (R00253, EC 6.3.1.2). Catalysed by glutamine synthetase: 104124044, GLUL (104132047).
  1,3,7-Trimethyluric acid <=> 3,6,8-Trimethylallantoin. 1,3,7-Trimethyluric acid + Oxygen + 2 H2O <=> 3,6,8-Trimethylallantoin + CO2 + Hydrogen peroxide (R07981, EC 1.7.3.3). Catalysed by urate oxidase: 104122902.
  3'-Phosphoadenylyl sulfate <=> Adenylyl sulfate. 3'-Phosphoadenylyl sulfate + H2O <=> Adenylyl sulfate + Orthophosphate (R00508, EC 3.1.3.7). Catalysed by 3'(2'), 5'-bisphosphate nucleotidase: BPNT1 (104133426); Golgi-resident PAP phosphatase: BPNT2 (104127551).
  Hydrogen sulfide <=> S-Sulfanylglutathione. Hydrogen sulfide + Glutathione + Quinone <=> S-Sulfanylglutathione + Hydroquinone (R11929, EC 1.8.5.8). Catalysed by eukaryotic sulfide quinone oxidoreductase: SQOR (104130927).
  Methanethiol <=> Hydrogen sulfide. Methanethiol + Oxygen + H2O <=> Hydrogen sulfide + Formaldehyde + Hydrogen peroxide (R01851, EC 1.8.3.4). Catalysed by methanethiol oxidase: 104130562, 104130563, 104130567, 104130568.
  Thiosulfate <=> Sulfite. Thiosulfate + Cyanide ion <=> Sulfite + Thiocyanate (R01931, EC 2.8.1.1). Catalysed by thiosulfate/3-mercaptopyruvate sulfurtransferase: MPST (104134296), TST (104134297).
  Carbamoyl phosphate <=> Ammonia + CO2. 2 ATP + Ammonia + CO2 + H2O <=> 2 ADP + Orthophosphate + Carbamoyl phosphate (R00149, EC 6.3.4.16). Catalysed by carbamoyl-phosphate synthase (ammonia): CPS1 (104124302).
  D-Glucose 1-phosphate <=> UDP-glucose. UTP + D-Glucose 1-phosphate <=> Diphosphate + UDP-glucose (R00289, EC 2.7.7.9). Catalysed by UTP--glucose-1-phosphate uridylyltransferase: UGP2 (104129119).
  UDP-glucose <=> UDP-glucuronate. UDP-glucose + H2O + 2 NAD+ <=> UDP-glucuronate + 2 NADH + 2 H+ (R00286, EC 1.1.1.22). Catalysed by UDPglucose 6-dehydrogenase: UGDH (104128473).
  O-Phospho-L-serine <=> L-Serine. O-Phospho-L-serine + H2O <=> L-Serine + Orthophosphate (R00582, EC 3.1.3.3). Catalysed by phosphoserine phosphatase: PSPH (104131916).
  Ethanol <=> Acetaldehyde. Ethanol + NADP+ <=> Acetaldehyde + NADPH + H+ (R00746, EC 1.1.1.2). Catalysed by alcohol dehydrogenase (NADP+): AKR1A1 (104126259).
  Ethanol <=> Acetaldehyde. Ethanol + NAD+ <=> Acetaldehyde + NADH + H+ (R00754, EC 1.1.1.1). Catalysed by S-(hydroxymethyl)glutathione dehydrogenase / alcohol dehydrogenase: 104122606.
  D-Fructose 1-phosphate <=> Glycerone phosphate. D-Fructose 1-phosphate <=> Glycerone phosphate + D-Glyceraldehyde (R02568, EC 4.1.2.13). Catalysed by fructose-bisphosphate aldolase, class I: 104127484, ALDOC, ALDOB.
  alpha-D-Glucose <=> beta-D-Glucose (R01602, EC 5.1.3.3). Catalysed by aldose 1-epimerase: GALM (104127758).
  D-Glucono-1,5-lactone <=> D-Gluconic acid. D-Glucono-1,5-lactone + H2O <=> D-Gluconic acid (R01519, EC 3.1.1.17). Catalysed by gluconolactonase: 104125075, 104125211.
  beta-D-Glucose <=> beta-D-Glucose 6-phosphate. ATP + beta-D-Glucose <=> ADP + beta-D-Glucose 6-phosphate (R01600, EC 2.7.1.1, 2.7.1.2). Catalysed by hexokinase: HK1 (104124621), HKDC1 (104124622), HK3 (104128868), HK2 (104130346); glucokinase: GCK (104122939).
  beta-D-Glucose <=> beta-D-Glucose 6-phosphate. beta-D-Glucose + ADP <=> beta-D-Glucose 6-phosphate + AMP (R09086, EC 2.7.1.147). Catalysed by ADP-dependent glucokinase: ADPGK (104130704).
  alpha-D-Glucose <=> alpha-D-Glucose 6-phosphate. ATP + alpha-D-Glucose <=> ADP + alpha-D-Glucose 6-phosphate (R01786, EC 2.7.1.1, 2.7.1.2). Catalysed by hexokinase: HK1, HKDC1, HK3, HK2; glucokinase: GCK.
  alpha-D-Glucose <=> alpha-D-Glucose 6-phosphate. alpha-D-Glucose + ADP <=> alpha-D-Glucose 6-phosphate + AMP (R09085, EC 2.7.1.147). Catalysed by ADP-dependent glucokinase: ADPGK.
  D-Glucose 1-phosphate <=> alpha-D-Glucose 6-phosphate (R00959, EC 5.4.2.2). Catalysed by phosphoglucomutase: PGM1 (104123932); phosphoglucomutase / phosphopentomutase: PGM2 (104128482).
  Butanoyl-CoA <=> Crotonoyl-CoA. Butanoyl-CoA + FAD <=> FADH2 + Crotonoyl-CoA (R01175, EC 1.3.8.1). Catalysed by butyryl-CoA dehydrogenase: ACADS (104129891).
  Benzoyl phosphate <=> Benzoate. Benzoyl phosphate + H2O <=> Benzoate + Orthophosphate (R01421, EC 3.6.1.7). Catalysed by acylphosphatase: ACYP2 (104127955), ACYP1 (104133224).
  Pyridoxal <=> 4-Pyridoxate. Pyridoxal + Oxygen + H2O <=> 4-Pyridoxate + Hydrogen peroxide (R01709, EC 1.2.3.1). Catalysed by aldehyde oxidase: 104130522.
  Pyridoxamine <=> Pyridoxal. Pyridoxamine + H2O + Oxygen <=> Pyridoxal + Ammonia + Hydrogen peroxide (R01710, EC 1.4.3.5). Catalysed by pyridoxamine 5'-phosphate oxidase: PNPO (104124448).
  Pyridoxine <=> Pyridoxal. Pyridoxine + Oxygen <=> Pyridoxal + Hydrogen peroxide (R01711, EC 1.4.3.5). Catalysed by pyridoxamine 5'-phosphate oxidase: PNPO.
  (S)-Lactate <=> Pyruvate. (S)-Lactate + NAD+ <=> Pyruvate + NADH + H+ (R00703, EC 1.1.1.27). Catalysed by L-lactate dehydrogenase: LDHA (104123212), LDHB (104135133).
  epsilon-Caprolactone <=> 6-Hydroxyhexanoic acid. epsilon-Caprolactone + H2O <=> 6-Hydroxyhexanoic acid (R03751, EC 3.1.1.17). Catalysed by gluconolactonase: 104125075, 104125211.
  6-Hydroxyhexanoic acid <=> Adipate semialdehyde. 6-Hydroxyhexanoic acid + NADP+ <=> Adipate semialdehyde + NADPH + H+ (R05231, EC 1.1.1.2). Catalysed by alcohol dehydrogenase (NADP+): AKR1A1.
  3-Hydroxy-3-(4-methylpent-3-en-1-yl)glutaryl-CoA <=> 7-Methyl-3-oxo-6-octenoyl-CoA. 3-Hydroxy-3-(4-methylpent-3-en-1-yl)glutaryl-CoA <=> 7-Methyl-3-oxo-6-octenoyl-CoA + Acetate (R08090, EC 4.1.3.4). Catalysed by hydroxymethylglutaryl-CoA lyase: HMGCLL1 (104126234), HMGCL (104134910).
  3-Hydroxy-5-methylhex-4-enoyl-CoA <=> 5-Methyl-3-oxo-4-hexenoyl-CoA. 3-Hydroxy-5-methylhex-4-enoyl-CoA + NAD+ <=> 5-Methyl-3-oxo-4-hexenoyl-CoA + NADH + H+ (R08094, EC 1.1.1.35). Catalysed by 3-hydroxyacyl-CoA dehydrogenase: HADH.
  O-Phospho-L-serine <=> 3-Phosphonooxypyruvate. O-Phospho-L-serine + 2-Oxoglutarate <=> 3-Phosphonooxypyruvate + L-Glutamate (R04173, EC 2.6.1.52). Catalysed by phosphoserine aminotransferase: PSAT1 (104124718).
  Protoanemonin <=> cis-Acetylacrylate. Protoanemonin + H2O <=> cis-Acetylacrylate (R05510, EC 3.1.1.45). Catalysed by carboxymethylenebutenolidase: CMBL (104126211), 104126212, 104126213.
  cis-4-Carboxymethylenebut-2-en-4-olide <=> 2-Maleylacetate. cis-4-Carboxymethylenebut-2-en-4-olide + H2O <=> 2-Maleylacetate (R03893, EC 3.1.1.45). Catalysed by carboxymethylenebutenolidase: CMBL, 104126212, 104126213.
  Chloroacetaldehyde <=> Chloroacetic acid. Chloroacetaldehyde + NAD+ + H2O <=> Chloroacetic acid + NADH + H+ (R05286, EC 1.2.1.3). Catalysed by aldehyde dehydrogenase (NAD+): ALDH3A2, ALDH2.
  trans-3-Chloro-2-propene-1-ol <=> trans-3-Chloroallyl aldehyde. trans-3-Chloro-2-propene-1-ol + NAD+ <=> trans-3-Chloroallyl aldehyde + NADH + H+ (R05233, EC 1.1.1.1). Catalysed by S-(hydroxymethyl)glutathione dehydrogenase / alcohol dehydrogenase: 104122606.
  trans-3-Chloroallyl aldehyde <=> trans-3-Chloroacrylic acid. trans-3-Chloroallyl aldehyde + H2O <=> trans-3-Chloroacrylic acid + 2 H+ (R05237, EC 1.2.1.3). Catalysed by aldehyde dehydrogenase (NAD+): ALDH3A2, ALDH2.
  cis-3-Chloro-2-propene-1-ol <=> cis-3-Chloroallyl aldehyde. cis-3-Chloro-2-propene-1-ol + NAD+ <=> cis-3-Chloroallyl aldehyde + NADH + H+ (R05234, EC 1.1.1.1). Catalysed by S-(hydroxymethyl)glutathione dehydrogenase / alcohol dehydrogenase: 104122606.
  cis-3-Chloroallyl aldehyde <=> cis-3-Chloroacrylic acid. cis-3-Chloroallyl aldehyde + H2O <=> cis-3-Chloroacrylic acid + 2 H+ (R05238, EC 1.2.1.3). Catalysed by aldehyde dehydrogenase (NAD+): ALDH3A2, ALDH2.
  Phenylacetaldehyde <=> Phenylacetic acid. Phenylacetaldehyde + NAD+ + H2O <=> Phenylacetic acid + NADH + H+ (R02536, EC 1.2.1.5). Catalysed by aldehyde dehydrogenase (NAD(P)+): ALDH3B1, 104127453.
  Phenylacetaldehyde <=> Phenylacetic acid. Phenylacetaldehyde + NADP+ + H2O <=> Phenylacetic acid + NADPH + H+ (R02537, EC 1.2.1.5). Catalysed by aldehyde dehydrogenase (NAD(P)+): ALDH3B1, 104127453.
  cis-2-Chloro-4-carboxymethylenebut-2-en-1,4-olide <=> 2-Chloromaleylacetate. cis-2-Chloro-4-carboxymethylenebut-2-en-1,4-olide + H2O <=> 2-Chloromaleylacetate (R05511, EC 3.1.1.45). Catalysed by carboxymethylenebutenolidase: CMBL, 104126212, 104126213.
  trans-4-Carboxymethylenebut-2-en-4-olide <=> 2-Maleylacetate. trans-4-Carboxymethylenebut-2-en-4-olide + H2O <=> 2-Maleylacetate (R06838, EC 3.1.1.45). Catalysed by carboxymethylenebutenolidase: CMBL, 104126212, 104126213.
  2,5-Dichloro-carboxymethylenebut-2-en-4-olide <=> 2,5-Dichloro-4-oxohex-2-enedioate. 2,5-Dichloro-carboxymethylenebut-2-en-4-olide + H2O <=> 2,5-Dichloro-4-oxohex-2-enedioate (R06835, EC 3.1.1.45). Catalysed by carboxymethylenebutenolidase: CMBL, 104126212, 104126213.
  1-Hydroxymethylnaphthalene <=> 1-Naphthaldehyde. 1-Hydroxymethylnaphthalene + NAD+ <=> 1-Naphthaldehyde + NADH + H+ (R06917, EC 1.1.1.1). Catalysed by S-(hydroxymethyl)glutathione dehydrogenase / alcohol dehydrogenase: 104122606.
  (2-Naphthyl)methanol <=> 2-Naphthaldehyde. (2-Naphthyl)methanol + NAD+ <=> 2-Naphthaldehyde + NADH + H+ (R06927, EC 1.1.1.1). Catalysed by S-(hydroxymethyl)glutathione dehydrogenase / alcohol dehydrogenase: 104122606.
  2,4-Diamino-6-nitrotoluene <=> 4-Acetamido-2-amino-6-nitrotoluene. 2,4-Diamino-6-nitrotoluene + Acetyl-CoA <=> 4-Acetamido-2-amino-6-nitrotoluene + CoA (R08036, EC 2.3.1.5). Catalysed by arylamine N-acetyltransferase: 104133744, 104133745, 104133747.
  Citronellyl-CoA <=> Geranoyl-CoA. Citronellyl-CoA + Acceptor <=> Geranoyl-CoA + Reduced acceptor (R08089, EC 1.3.99.-). Catalysed by citronellyl-CoA dehydrogenase: 104128597.
  5-Fluoromuconolactone <=> 2-Maleylacetate. 5-Fluoromuconolactone + H2O <=> 2-Maleylacetate + Hydrofluoric acid (R08120, EC 3.1.1.45). Catalysed by carboxymethylenebutenolidase: CMBL, 104126212, 104126213.
  4-Fluoromuconolactone <=> 2-Maleylacetate. 4-Fluoromuconolactone + H2O <=> 2-Maleylacetate + Hydrofluoric acid (R08121, EC 3.1.1.45). Catalysed by carboxymethylenebutenolidase: CMBL, 104126212, 104126213.
  L-Fuconate <=> 2-Dehydro-3-deoxy-L-fuconate. L-Fuconate <=> 2-Dehydro-3-deoxy-L-fuconate + H2O (R03688, EC 4.2.1.68). Catalysed by L-fuconate dehydratase: ENOSF1 (104134143).
  2,3,5-Trichlorodienelactone <=> 2,3,5-Trichloromaleylacetate. 2,3,5-Trichlorodienelactone + H2O <=> 2,3,5-Trichloromaleylacetate (R09136, EC 3.1.1.45). Catalysed by carboxymethylenebutenolidase: CMBL, 104126212, 104126213.
  3-Chloro-2-methyldienelactone <=> 3-Chloro-2-methylmaleylacetate. 3-Chloro-2-methyldienelactone + H2O <=> 3-Chloro-2-methylmaleylacetate (R09220, EC 3.1.1.45). Catalysed by carboxymethylenebutenolidase: CMBL, 104126212, 104126213.
  2-Chloro-5-methyl-cis-dienelactone <=> 2-Chloro-5-methylmaleylacetate. 2-Chloro-5-methyl-cis-dienelactone + H2O <=> 2-Chloro-5-methylmaleylacetate (R09222, EC 3.1.1.45). Catalysed by carboxymethylenebutenolidase: CMBL, 104126212, 104126213.

Other genes on the map:
  AMACR (104133917): alpha-methylacyl-CoA racemase [K01796; EC 5.1.99.4]
  PDHX (104134091): dihydrolipoamide dehydrogenase-binding protein of pyruvate dehydrogenase complex [K13997]

Modules complete in this genome:
  Pentose phosphate pathway (Pentose phosphate cycle) (M00004)
  Pentose phosphate pathway, oxidative phase, glucose-6P => ribulose-5P (M00006)
  Pentose phosphate pathway, non-oxidative phase, fructose-6P => ribose-5P (M00007)
